# Cardiolipin Biosynthesis CL(16:1(9Z)/16:1(9Z)/18:1(9Z)/22:5(7Z,10Z,13Z,16Z,19Z)) (SMP0093021, PW094042)

Organism: Rattus norvegicus
Category: Metabolic

## Description
Cardiolipin (CL) is an important component of the inner mitochondrial membrane where it constitutes about 20% of the total lipid composition. It is essential for the optimal function of numerous enzymes that are involved in mitochondrial energy metabolism (Wikipedia). Cardiolipin biosynthesis occurs mainly in the mitochondria, but there also exists an alternative synthesis route for CDP-diacylglycerol that takes place in the endoplasmic reticulum. This second route may supplement this pathway. All membrane-localized enzymes are coloured dark green in the image. First, dihydroxyacetone phosphate (or glycerone phosphate) from glycolysis is used by the cytosolic enzyme glycerol-3-phosphate dehydrogenase [NAD(+)] to synthesize sn-glycerol 3-phosphate. Second, the mitochondrial outer membrane enzyme glycerol-3-phosphate acyltransferase esterifies an acyl-group to the sn-1 position of sn-glycerol 3-phosphate to form 1-acyl-sn-glycerol 3-phosphate (lysophosphatidic acid or LPA). Third, the enzyme 1-acyl-sn-glycerol-3-phosphate acyltransferase converts LPA into phosphatidic acid (PA or 1,2-diacyl-sn-glycerol 3-phosphate) by esterifying an acyl-group to the sn-2 position of the glycerol backbone. PA is then transferred to the inner mitochondrial membrane to continue cardiolipin synthesis. Fourth, magnesium-dependent phosphatidate cytidylyltransferase catalyzes the conversion of PA into CDP-diacylglycerol. Fifth, CDP-diacylglycerol--glycerol-3-phosphate 3-phosphatidyltransferase synthesizes phosphatidylglycerophosphate (PGP). Sixth, phosphatidylglycerophosphatase and protein-tyrosine phosphatase dephosphorylates PGP to form phosphatidylglycerol (PG). Last, cardiolipin synthase catalyzes the synthesis of cardiolipin by transferring a phosphatidyl group from a second CDP-diacylglycerol to PG. It requires a divalent metal cation cofactor.

## Reactions
1. NADH + Dihydroxyacetone phosphate + Hydrogen Ion => NAD + Glycerol 3-phosphate; catalysed by Glycerol-3-phosphate dehydrogenase [NAD(+)], cytoplasmic (Gpd1l)
2. Palmitoleyl-CoA + Glycerol 3-phosphate => Coenzyme A + LPA(16:1(9Z)/0:0); catalysed by Glycerol-3-phosphate acyltransferase 2, mitochondrial (Gpat2)
3. LPA(16:1(9Z)/0:0) + Palmitoleyl-CoA => Coenzyme A + PA(16:1(9Z)/16:1(9Z)); catalysed by 1-acylglycerol-3-phosphate O-acyltransferase 1
4. Transport: PA(16:1(9Z)/16:1(9Z)) [Mitochondrial Outer Membrane] => PA(16:1(9Z)/16:1(9Z)) [Mitochondrial Inner Membrane]
5. Cytidine triphosphate + PA(16:1(9Z)/16:1(9Z)) => CDP-DG(16:1(9Z)/16:1(9Z)) + Pyrophosphate; catalysed by Phosphatidate cytidylyltransferase (Cds2); EC 2.7.7.41
6. CDP-DG(16:1(9Z)/16:1(9Z)) + Glycerol 3-phosphate => Cytidine monophosphate + PGP(16:1(9Z)/16:1(9Z)); catalysed by CDP-diacylglycerol--glycerol-3-phosphate 3-phosphatidyltransferase (Pgs1); EC 2.7.8.5
7. PGP(16:1(9Z)/16:1(9Z)) + Water => PG(16:1(9Z)/16:1(9Z)) + Phosphate; catalysed by Phosphatidylglycerophosphatase and protein-tyrosine phosphatase 1 (Ptpmt1)
8. CDP-DG(18:1(9Z)/22:5(7Z,10Z,13Z,16Z,19Z)) + PG(16:1(9Z)/16:1(9Z)) => Cytidine monophosphate + CL(16:1(9Z)/16:1(9Z)/18:1(9Z)/22:5(7Z,10Z,13Z,16Z,19Z)); catalysed by Cardiolipin synthase (CMP-forming) (Crls1)

## Linked pathways
Glycolysis via Dihydroxyacetone phosphate

## Proteins
Phosphatidate cytidylyltransferase (Cds2, G3V8W2); Phosphatidylglycerophosphatase and protein-tyrosine phosphatase 1 (Ptpmt1, G3V7B6); CDP-diacylglycerol--glycerol-3-phosphate 3-phosphatidyltransferase (Pgs1, D4A5W8); Cardiolipin synthase (CMP-forming) (Crls1, Q5U2V5); Glycerol-3-phosphate dehydrogenase [NAD(+)] (Gpd1l, D3ZAP9); Glycerol-3-phosphate acyltransferase 2, mitochondrial (Gpat2, D3ZI76); 1-acylglycerol-3-phosphate O-acyltransferase 1

## Metabolites
CDP-DG(16:1(9Z)/16:1(9Z)); CDP-DG(18:1(9Z)/22:5(7Z,10Z,13Z,16Z,19Z)); CL(16:1(9Z)/16:1(9Z)/18:1(9Z)/22:5(7Z,10Z,13Z,16Z,19Z)); Coenzyme A; Cytidine monophosphate; Cytidine triphosphate; Dihydroxyacetone phosphate; Glycerol 3-phosphate; Hydrogen Ion; LPA(16:1(9Z)/0:0); NAD; NADH; PA(16:1(9Z)/16:1(9Z)); PG(16:1(9Z)/16:1(9Z)); PGP(16:1(9Z)/16:1(9Z)); Palmitoleyl-CoA; Phosphate; Pyrophosphate; Water